oleate biosynthesis IV (anaerobic) in Parabacteroides merdae ATCC 43184
Subsystem of Generated by homology with MetaCyc database (JunGeng/Microbiota-D3), a genome-scale metabolic model of Parabacteroides merdae ATCC 43184. It holds 3 reactions and 1 gene.

1. (9Z)-3-oxo-octadec-9-enoyl-[acp] synthase (RXN-16625), EC 2.3.1.179, 2.3.1.41
   7Z-hexadec-7-enoyl-ACPs + Malonyl-acyl-carrierprotein- + H+ => 9Z-3-oxo-octadec-9-enoyl-ACPs + Acyl carrier protein + CO2  (system)
   Genes: fabF
   Evidence: PMID 11566998

2. (5Z)-3-oxo-tetradec-5-enoyl-[acyl-carrier-protein] synthase (RXN-16615), EC 2.3.1.179, 2.3.1.41
   3Z-dodec-3-enoyl-ACPs + Malonyl-acyl-carrierprotein- + H+ => 5Z-3-oxo-tetradec-5-enoyl-ACPs + Acyl carrier protein + CO2  (system)
   Genes: fabF
   Evidence: PMID 11566998

3. (7Z)-3-oxo-hexadec-7-enoyl-[acp] synthase (RXN-16621), EC 2.3.1.179, 2.3.1.41
   5Z-tetradec-5-enoyl-ACPs + Malonyl-acyl-carrierprotein- + H+ => 7Z-3-oxo-hexadec-7-enoyl-ACPs + Acyl carrier protein + CO2  (system)
   Genes: fabF
   Evidence: PMID 11566998